Result_H_sapiens_RECON1 (ankueken/SCC): D-alanine metabolism
Organism: Homo sapiens
4 reactions and 3 genes.

1. D-Alanine transport to perixosome
   D-Alanine [cytosol] -> D-Alanine [peroxisome]

2. D-Alanine Oxidase (x), EC 1.4.3.19, 1.4.3.3
   O2 + H2O + D-Alanine -> Hydrogen peroxide + Pyruvate + Ammonium  (peroxisome)
   Genes: DAO

3. Pyruvate peroxisomal transport via proton symport
   H+ [peroxisome] + Pyruvate [peroxisome] -> H+ [cytosol] + Pyruvate [cytosol]
   Genes: SLC16A1 or SLC16A7

4. Pyruvate peroxisomal transport via proton symport
   H+ [cytosol] + Pyruvate [cytosol] -> H+ [peroxisome] + Pyruvate [peroxisome]
   Genes: SLC16A1 or SLC16A7

Genes: DAO, SLC16A1, SLC16A7